Biotin metabolism in Homo sapiens
Subsystem of blankName (saracardoso/Metabolic_Models), a genome-scale metabolic model of Homo sapiens. It holds 14 reactions and 4 genes.

1. MAR07662, EC 3.5.1.12
   biocytin + H2O → biotin + lysine  (nucleus)
   Genes: BTD Closed in the default model.

2. MAR07663, EC 3.5.1.12
   biocytin + H2O → biotin + lysine  (extracellular)
   Genes: BTD Closed in the default model.

3. MAR07661, EC 3.5.1.12
   biocytin + H2O → biotin + lysine  (cytosol)
   Genes: BTD

4. MAR07668, EC 6.3.4.9, 6.3.4.10, 6.3.4.11, 6.3.4.15
   ATP + biotin + H+ → biotinyl-5-AMP + PPi  (cytosol)
   Genes: HLCS

5. MAR07670, EC 6.3.4.9, 6.3.4.10, 6.3.4.11, 6.3.4.15
   apoC-lys + biotinyl-5-AMP → AMP + apoC-lys_btn + H+  (cytosol)
   Genes: HLCS

6. MAR07671, EC 3.4.-.-
   apoC-lys_btn + H2O → MAM00185c + biocytin  (cytosol)

7. MAR07669
   MAM00185c + lysine → apoC-lys + H+ + H2O  (cytosol)

8. MAR07672, EC 6.3.4.14
   apoC-lys_btn + ATP + HCO3- → ADP + carboxybiotin-carboxyl-carrier + H+ + Pi  (cytosol)
   Genes: ACACB or ACACA

9. MAR07673, EC 6.4.1.2
   acetyl-CoA + carboxybiotin-carboxyl-carrier → apoC-lys_btn + malonyl-CoA  (cytosol)
   Genes: ACACB or ACACA

10. Apocarboxylase Formation, Mitochondrial (MAR00073)
   lysine + MAM00185m → H+ + H2O + apoC-lys  (mitochondria)

11. Holocarboxylase Synthestase (Biotin Protein Ligase), Mitochondrial (MAR00092), EC 3.5.1.12
   apoC-lys + biotinyl-5-AMP → AMP + H+ + apoC-lys_btn  (mitochondria)
   Genes: HLCS

12. Proteolysis of ApoC-Lys-Biotin, Mitochondrial (MAR00074)
   H2O + apoC-lys_btn → MAM00185m + biocytin  (mitochondria)

13. Biotinidase (Biotin), Mitochondrial (MAR00091), EC 3.5.1.12
   H2O + biocytin → lysine + biotin  (mitochondria)
   Genes: BTD
   Evidence: PMID 12459313, 15059618

14. Biotin-[Acetyl Coenzyme A-Carboxylase] Ligase, Mitochondrial (MAR00086), EC 6.3.4.15
   ATP + H+ + biotin → PPi + biotinyl-5-AMP  (mitochondria)
   Genes: HLCS
   Evidence: PMID 12459313, 7842009

Genes: BTD, HLCS, ACACB, ACACA